1262812.0 (lanl/friendlyNets): genome-scale metabolic model of Clostridium sp. CAG:470
File 1262812.0.xml in the GitHub repository lanl/friendlyNets.

The model has 661 reactions, 713 metabolites and 235 genes. Metabolites by compartment: cytosol 632, extracellular space 81.
The model file names no subsystems; reactions are grouped by the subsystem or pathway that their identifiers have in BiGG, VMH, KEGG or MetaCyc, so a group may be only a fragment of its pathway.

Subsystems (reactions, genes):
- Reactions with no subsystem: 216, 142
- Transport: 85, 12
- Exchange and demand reactions: 84, 0
- Fatty acid biosynthesis: 30, 11
- Purine metabolism: 28, 15
- Pyrimidine metabolism: 27, 11
- Terpenoid backbone biosynthesis: 15, 2
- Porphyrin and chlorophyll metabolism: 13, 0
- Glycolysis / Gluconeogenesis: 10, 13
- Ubiquinone and other terpenoid-quinone biosynthesis: 10, 0
- biotin biosynthesis I: 9, 4
- Glycine, serine and threonine metabolism: 7, 3
- Alanine, aspartate and glutamate metabolism: 7, 3
- Amino sugar and nucleotide sugar metabolism: 7, 9
- Peptidoglycan biosynthesis: 6, 4
- Lysine biosynthesis: 6, 5
- One carbon pool by folate: 6, 3
- Biotin metabolism: 6, 1
- Cysteine and methionine metabolism: 5, 3
- Glycerophospholipid metabolism: 5, 2
- Pentose phosphate pathway: 5, 4
- Propanoate metabolism: 4, 7
- Nicotinate and nicotinamide metabolism: 4, 1
- Fructose and mannose metabolism: 3, 2
- Carbon fixation in photosynthetic organisms: 3, 3
- D-Glutamine and D-glutamate metabolism: 3, 3
- Citrate cycle (TCA cycle): 3, 0
- ubiquinol-8 biosynthesis (eukaryotic): 3, 0
- glycine biosynthesis II: 3, 0
- Methane metabolism: 2, 2
- Taurine and hypotaurine metabolism: 2, 3
- Galactose metabolism: 2, 2
- D-Alanine metabolism: 2, 2
- Thiamine metabolism: 2, 1
- long-chain fatty acid activation: 2, 3
- superpathway of chorismate metabolism: 2, 0
- Riboflavin metabolism: 2, 0
- glycine betaine biosynthesis IV (from glycine): 2, 0
- UDP-N-acetylmuramoyl-pentapeptide biosynthesis III (meso-diaminopimelate containing): 2, 0
- (aminomethyl)phosphonate degradation: 1, 1
- Phenylalanine metabolism: 1, 1
- L-lysine biosynthesis I: 1, 1
- Starch and sucrose metabolism: 1, 1
- Aminoacyl-tRNA biosynthesis: 1, 1
- rubber biosynthesis: 1, 1
- Pantothenate and CoA biosynthesis: 1, 1
- Glutathione metabolism: 1, 3
- Butanoate metabolism: 1, 3
- Sulfur metabolism: 1, 1
- enterobacterial common antigen biosynthesis: 1, 1
- Glycerolipid metabolism: 1, 1
- sedoheptulose bisphosphate bypass: 1, 1
- methylerythritol phosphate pathway I: 1, 1
- glycogen degradation I: 1, 1
- Nitrogen metabolism: 1, 0
- Arginine and proline metabolism: 1, 0
- Lysine degradation: 1, 0
- Valine, leucine and isoleucine biosynthesis: 1, 0
- Tryptophan metabolism: 1, 0
- L-lysine degradation VII: 1, 0
- poly(ribitol phosphate) wall teichoic acid biosynthesis I (B. subtilis): 1, 0
- choline-O-sulfate degradation: 1, 0
- trehalose biosynthesis I: 1, 0
- pyridoxal 5'-phosphate biosynthesis II: 1, 0
- mixed acid fermentation: 1, 0
- L-cysteine degradation II: 1, 0
- ATP biosynthesis: 1, 0

Biomass reaction biomass: 0.00719528 Siroheme + 0.00719528 Calomide + 0.00719528 Mn2+ + 0.00719528 FAD + 0.0544956 L-Tryptophan + 0.0251172 Phosphatidylglycerol dioctadecanoyl + 0.00719528 Sulfate + 0.00309563 Stearoyllipoteichoic acid (n=24), linked, glucose substituted + 0.0251172 phosphatidylethanolamine dioctadecanoyl + 0.193398 L-Arginine + 0.00719528 Heme + 0.00719528 Putrescine + 0.0251172 Stearoylcardiolipin (B. subtilis) + 0.00719528 Spermidine + 0.00719528 TPP + 0.00309563 tcam + 0.00719528 FMN + 0.00719528 Ca2+ + 0.00719528 GSH + 0.00719528 Zn2+ + 0.307716 L-Valine + 0.00309563 Stearoyllipoteichoic acid (n=24), linked, D-alanine substituted + 0.00719528 Cl- + 0.00719528 Riboflavin + 0.270429 L-Isoleucine + 0.00719528 5-Methyltetrahydrofolate + 0.323695 L-Lysine + 0.00719528 Pyridoxal phosphate + 0.00719528 2-Demethylmenaquinone 8 + 0.0116907 dGTP + 0.00719528 S-Adenosyl-L-methionine + 0.409331 Glycine + 0.176189 L-Phenylalanine + RNA transcription + Protein biosynthesis + 0.161028 L-Proline + 0.00719528 Tetrahydrofolate + 0.0151845 TTP + 0.0424026 GTP + 0.00309563 glycerol teichoic acid (n=45), linked, unsubstituted + 0.11104 L-Tyrosine + 0.186842 L-Threonine + 0.00309563 Stearoyllipoteichoic acid (n=24), linked, unsubstituted + 0.267561 L-Alanine + 0.0261242 CTP + 0.261005 L-Glutamine + 41.2914 ATP + 0.00719528 NADP + 0.056954 L-Cysteine + 0.00719528 Fe2+ + 0.00719528 BIOT + 0.34746 L-Leucine + 0.00719528 UDP-N-acetylglucosamine + 0.00719528 CoA + 0.00719528 ACP + 0.00309563 Stearoyllipoteichoic acid (n=24), linked, N-acetyl-D-glucosamine + 0.148326 L-Aspartate + 0.00309563 glycerol teichoic acid (n=45), linked, D-ala substituted + 0.00719528 Mg + 0.00309563 Bactoprenyl diphosphate + 0.00719528 NAD + DNA replication + 0.261005 L-Glutamate + 0.00309563 Peptidoglycan polymer (n subunits) + 0.0151845 dATP + 0.00719528 K+ + 0.216753 L-Serine + 0.00719528 Menaquinone 8 + 0.148326 L-Asparagine + 41.257 H+ + 0.0819482 L-Histidine + 0.113498 L-Methionine + 0.0116907 dCTP + 0.0282247 UTP + 0.00719528 fe3 + 0.00719528 10-Formyltetrahydrofolate + 0.00309563 glycerol teichoic acid (n=45), linked, glucose substituted + 0.00719528 Ubiquinone-8 + 0.00719528 Co2+ + 0.00719528 Cu2+ => 0.00719528 Cobinamide + 0.00719528 Dimethylbenzimidazole + Biomass + 41.2498 Phosphate + 0.00719528 apo-ACP + 41.257 ADP + 0.0123825 Peptidoglycan polymer (n-1 subunits) + 45.354 H2O + 0.184897 PPi